filtered-Reactions.tbl (DriesClose/Validation-PaRMMoSaHN): L-isoleucine degradation I
Organism: an organism or community that the file does not name
25 reactions and 5 genes.

reaction | equation | compartment | EC | gene rule | PMID
Succinyl-CoA:acetyl-CoA C-acyltransferase | CoA + 3-Oxoadipyl-CoA → Acetyl-CoA + Succinyl-CoA | cytosol | 2.3.1.9, 2.3.1.16 | MAHDIM_08525 or MAHDIM_10125 | -
acetyl-CoA:propanoyl-CoA 2-C-acetyltransferase | Acetyl-CoA + Propionyl-CoA ⇌ CoA + 2-Methylacetoacetyl-CoA | cytosol | 2.3.1.9, 2.3.1.16 | MAHDIM_08525 or MAHDIM_10125 | -
butanoyl-CoA:acetyl-CoA C-butanoyltransferase | Acetyl-CoA + Butyryl-CoA ⇌ CoA + 3-Oxohexanoyl-CoA | cytosol | 2.3.1.9, 2.3.1.16 | MAHDIM_08525 or MAHDIM_10125 | -
Octanoyl-CoA:acetyl-CoA C-acyltransferase | Acetyl-CoA + Octanoyl-CoA ⇌ CoA + 3-Oxodecanoyl-CoA | cytosol | 2.3.1.9, 2.3.1.16 | MAHDIM_08525 or MAHDIM_10125 | -
myristoyl-CoA:acetylCoA C-myristoyltransferase | Acetyl-CoA + Myristoyl-CoA ⇌ CoA + 3-Oxopalmitoyl-CoA | cytosol | 2.3.1.9, 2.3.1.16 | MAHDIM_08525 or MAHDIM_10125 | -
Decanoyl-CoA:acetyl-CoA C-acyltransferase | Acetyl-CoA + Decanoyl-CoA ⇌ CoA + 3-Oxododecanoyl-CoA | cytosol | 2.3.1.9, 2.3.1.16 | MAHDIM_08525 or MAHDIM_10125 | -
Hexanoyl-CoA:acetyl-CoA C-acyltransferase | Acetyl-CoA + Hexanoyl-CoA ⇌ CoA + 3-Oxooctanoyl-CoA | cytosol | 2.3.1.9, 2.3.1.16 | MAHDIM_08525 or MAHDIM_10125 | -
rxn03796 | CoA + Benzoyl acetyl-CoA ⇌ H+ + Acetyl-CoA + Benzoyl-CoA | cytosol | 2.3.1.9, 2.3.1.16 | MAHDIM_08525 or MAHDIM_10125 | -
Acyl-CoA:acetyl-CoA C-acyltransferase | Acetyl-CoA + Acyl-CoA ⇌ CoA + 3-Oxoacyl-CoA | cytosol | 2.3.1.9, 2.3.1.16 | MAHDIM_08525 or MAHDIM_10125 | -
Lauroyl-CoA:acetyl-CoA C-acyltransferase | Acetyl-CoA + Lauroyl-CoA ⇌ CoA + 3-Oxotetradecanoyl-CoA | cytosol | 2.3.1.9, 2.3.1.16 | MAHDIM_08525 or MAHDIM_10125 | -
rxn07681 | Acetyl-CoA + OPC6-CoA ⇌ CoA + 3-Oxo-OPC8-CoA | cytosol | 2.3.1.9, 2.3.1.16 | MAHDIM_08525 or MAHDIM_10125 | -
rxn07685 | Acetyl-CoA + OPC4-CoA ⇌ CoA + 3-Oxo-OPC6-CoA | cytosol | 2.3.1.9, 2.3.1.16 | MAHDIM_08525 or MAHDIM_10125 | -
rxn07689 | Acetyl-CoA + (+)-7-Isojasmonic acid CoA ⇌ CoA + 3-Oxo-OPC4-CoA | cytosol | 2.3.1.9, 2.3.1.16 | MAHDIM_08525 or MAHDIM_10125 | -
rxn07727 | Acetyl-CoA + (4Z,7Z,10Z,13Z,16Z,19Z)-Docosahexaenoyl-CoA ⇌ CoA + (6Z,9Z,12Z,15Z,18Z,21Z)-3-Oxotetracosahexa-6,9,12,15,18,21-enoyl-CoA | cytosol | 2.3.1.9, 2.3.1.16 | MAHDIM_08525 or MAHDIM_10125 | -
rxn07743 | Acetyl-CoA + (4Z,7Z,10Z,13Z,16Z)-Docosapentaenoyl-CoA ⇌ CoA + (6Z,9Z,12Z,15Z,18Z)-3-Oxotetracosapenta-6,9,12,15,18-enoyl-CoA | cytosol | 2.3.1.9, 2.3.1.16 | MAHDIM_08525 or MAHDIM_10125 | -
7-methyl-3-oxo-6-octenoyl-CoA:acetyl-CoA C-acyltransferase | CoA + 7-Methyl-3-oxo-6-octenoyl-CoA ⇌ Acetyl-CoA + 5-Methylhex-4-enoyl-CoA | cytosol | 2.3.1.9, 2.3.1.16 | MAHDIM_08525 or MAHDIM_10125 | -
3-methylcrotonyl-CoA:acetyl-CoA C-acyltransferase | CoA + 5-Methyl-3-oxo-4-hexenoyl-CoA ⇌ H+ + Acetyl-CoA + Dimethylacryloyl-CoA | cytosol | 2.3.1.9, 2.3.1.16 | MAHDIM_08525 or MAHDIM_10125 | -
L-Leucine:2-oxoglutarate aminotransferase | 2-Oxoglutarate + L-Leucine ⇌ L-Glutamate + 4MOP | cytosol | 2.6.1.42 | MAHDIM_07335 | -
L-Valine:2-oxoglutarate aminotransferase | 2-Oxoglutarate + L-Valine ⇌ L-Glutamate + 3-Methyl-2-oxobutanoate | cytosol | 2.6.1.42 | MAHDIM_07335 | -
L-Isoleucine:2-oxoglutarate aminotransferase | 2-Oxoglutarate + L-Isoleucine ⇌ L-Glutamate + 3MOP | cytosol | 2.6.1.42 | MAHDIM_07335 | -
(S)-3-methyl-2-oxopentanoate:NAD+ 2-oxidoreductase (CoA-methylbutanoylating) | NAD + CoA + 3MOP → CO2 + NADH + 2-Methylbutyryl-CoA | cytosol | 1.2.1.25 | MAHDIM_00660 and MAHDIM_00665 | -
3-methyl-2-oxobutanoate:NAD+ oxidoreductase (CoA-mehtylpropanoylating) | NAD + CoA + 3-Methyl-2-oxobutanoate → CO2 + NADH + Isobutyryl-CoA | cytosol | 1.2.1.25 | MAHDIM_00660 and MAHDIM_00665 | -
4-methyl-2-oxopentanoate:NAD+ oxidoreductase (CoA-mehtylpropanoylating) | NAD + CoA + 4MOP → CO2 + NADH + Isovaleryl-CoA | cytosol | 1.2.1.25 | MAHDIM_00660 and MAHDIM_00665 | -
acetyl-CoA C-acyltransferase, putative / 3-ketoacyl-CoA thiolase, putative | CoA + 3alpha,7alpha-Dihydroxy-5beta-24-oxocholestanoyl-CoA → Propionyl-CoA + Chenodeoxyglycocholoyl-CoA | cytosol | 2.3.1.9, 2.3.1.16 | MAHDIM_08525 or MAHDIM_10125 | -
3-ketoacyl-CoA thiolase | CoA + 3-Oxostearoyl-CoA → H+ + Acetyl-CoA + Palmitoyl-CoA | cytosol | 2.3.1.9, 2.3.1.16 | MAHDIM_08525 or MAHDIM_10125 | -

Genes: MAHDIM_08525, MAHDIM_10125, MAHDIM_07335, MAHDIM_00660, MAHDIM_00665